# De Novo Triacylglycerol Biosynthesis TG(22:1(13Z)/18:3(6Z,9Z,12Z)/18:3(6Z,9Z,12Z)) (PW157817)

Organism: Bos taurus
Category: Metabolic
Propagated by homology from PW024501

## Summary
A triglyceride (TG, triacylglycerol, TAG, or triacylglyceride) is an ester derived from glycerol and three fatty acids. Triglycerides are the main constituents of body fat in humans and other animals, as well as vegetable fat. They are also present in the blood to enable the bidirectional transference of adipose fat and blood glucose from the liver, and are a major component of human skin oils. (Wikipedia) De novo biosynthesis of triglycerides is also known as the phosphatidic acid pathway, and it is mainly associated with the liver and adipose tissue. All membrane-localized enzymes are coloured dark green in the image. First, dihydroxyacetone phosphate (or glycerone phosphate) from glycolysis is used by the cytosolic enzyme glycerol-3-phosphate dehydrogenase [NAD(+)] to synthesize sn-glycerol 3-phosphate. Second, the mitochondrial outer membrane enzyme glycerol-3-phosphate acyltransferase esterifies an acyl-group to the sn-1 position of sn-glycerol 3-phosphate to form 1-acyl-sn-glycerol 3-phosphate (lysophosphatidic acid or LPA). The next three steps are localized to the endoplasmic reticulum membrane. The enzyme 1-acyl-sn-glycerol-3-phosphate acyltransferase converts LPA into phosphatidic acid (1,2-diacyl-sn-glycerol 3-phosphate) by esterifying an acyl-group to the sn-2 position of the glycerol backbone. Next, magnesium-dependent phosphatidate phosphatase catalyzes the conversion of phosphatidic acid into diacylglycerol. Last, the enzyme diacylglycerol O-acyltransferase synthesizes triacylglycerol from diacylglycerol and a fatty acyl-CoA.

## Reactions among these elements
1. Dihydroxyacetone phosphate + NADH => Glycerol 3-phosphate + NAD; catalyst: Glycerol-3-phosphate dehydrogenase [NAD(+)], cytoplasmic (GPD1)
2. Erucoyl-CoA + Glycerol 3-phosphate => Coenzyme A + LysoPA(22:1(13Z)/0:0); catalyst: Glycerol-3-phosphate acyltransferase (GNPAT)
3. LysoPA(22:1(13Z)/0:0) + γ-Linolenoyl-CoA => Coenzyme A + PA(22:1(13Z)/18:3(6Z,9Z,12Z)); catalyst: 1-Acyl-sn-glycerol-3-phosphate acyltransferase
4. PA(22:1(13Z)/18:3(6Z,9Z,12Z)) + Water => DG(22:1(13Z)/18:3(6Z,9Z,12Z)/0:0) + Phosphate; catalyst: Phosphatidate phosphatase
5. DG(22:1(13Z)/18:3(6Z,9Z,12Z)/0:0) + γ-Linolenoyl-CoA => TG(22:1(13Z)/18:3(6Z,9Z,12Z)/18:3(6Z,9Z,12Z)) + Coenzyme A; catalyst: Diacylglycerol O-acyltransferase

## Proteins
Glycerol-3-phosphate dehydrogenase [NAD(+)], cytoplasmic (GPD1, Q5EA88)

## Metabolites
Coenzyme A; DG(22:1(13Z)/18:3(6Z,9Z,12Z)/0:0); Dihydroxyacetone phosphate; Erucoyl-CoA; Glycerol 3-phosphate; Hydrogen Ion; LysoPA(22:1(13Z)/0:0); NAD; NADH; PA(22:1(13Z)/18:3(6Z,9Z,12Z)); Phosphate; TG(22:1(13Z)/18:3(6Z,9Z,12Z)/18:3(6Z,9Z,12Z)); Water; γ-Linolenoyl-CoA